Cardiolipin Biosynthesis CL(8:0/8:0/a-13:0/22:0) (SMP0288636)

Organism: Homo sapiens
Category: Metabolite Pathway / Metabolic

Description
Cardiolipin (CL) is an important component of the inner mitochondrial membrane where it constitutes about 20% of the total lipid composition. It is essential for the optimal function of numerous enzymes that are involved in mitochondrial energy metabolism (Wikipedia). Cardiolipin biosynthesis occurs mainly in the mitochondria, but there also exists an alternative synthesis route for CDP-diacylglycerol that takes place in the endoplasmic reticulum. This second route may supplement this pathway. All membrane-localized enzymes are coloured dark green in the image. First, dihydroxyacetone phosphate (or glycerone phosphate) from glycolysis is used by the cytosolic enzyme glycerol-3-phosphate dehydrogenase [NAD(+)] to synthesize sn-glycerol 3-phosphate. Second, the mitochondrial outer membrane enzyme glycerol-3-phosphate acyltransferase esterifies an acyl-group to the sn-1 position of sn-glycerol 3-phosphate to form 1-acyl-sn-glycerol 3-phosphate (lysophosphatidic acid or LPA). Third, the enzyme 1-acyl-sn-glycerol-3-phosphate acyltransferase converts LPA into phosphatidic acid (PA or 1,2-diacyl-sn-glycerol 3-phosphate) by esterifying an acyl-group to the sn-2 position of the glycerol backbone. PA is then transferred to the inner mitochondrial membrane to continue cardiolipin synthesis. Fourth, magnesium-dependent phosphatidate cytidylyltransferase catalyzes the conversion of PA into CDP-diacylglycerol. Fifth, CDP-diacylglycerol--glycerol-3-phosphate 3-phosphatidyltransferase synthesizes phosphatidylglycerophosphate (PGP). Sixth, phosphatidylglycerophosphatase and protein-tyrosine phosphatase dephosphorylates PGP to form phosphatidylglycerol (PG). Last, cardiolipin synthase catalyzes the synthesis of cardiolipin by transferring a phosphatidyl group from a second CDP-diacylglycerol to PG. It requires a divalent metal cation cofactor.

Proteins
Glycerol-3-phosphate dehydrogenase [NAD(+)], cytoplasmic (GPD1, P21695); 1-Acyl-sn-glycerol-3-phosphate acyltransferase epsilon (AGPAT5, Q9NUQ2); Phosphatidate cytidylyltransferase 2 (CDS2, O95674); CDP-diacylglycerol--glycerol-3-phosphate 3-phosphatidyltransferase, mitochondrial (PGS1, Q32NB8); Phosphatidylglycerophosphatase and protein-tyrosine phosphatase 1 (PTPMT1, Q8WUK0); Cardiolipin synthase (CRLS1, Q9UJA2); Glycerol-3-phosphate acyltransferase

Genes in the diagram
GPAM

Metabolites
Coenzyme A; Cytidine monophosphate; Cytidine triphosphate; Dihydroxyacetone phosphate; Glycerol 3-phosphate; Hydrogen Ion; LysoPA(8:0/0:0); NAD; NADH; Octanoyl-CoA; PA(8:0/8:0); PG(16:0/16:0); Phosphate; Pyrophosphate; Water

Reactions among these elements
1. Dihydroxyacetone phosphate + NADH => Glycerol 3-phosphate + NAD; enzyme: Glycerol-3-phosphate dehydrogenase [NAD(+)], cytoplasmic (GPD1)
2. Octanoyl-CoA + Glycerol 3-phosphate => Coenzyme A + LysoPA(8:0/0:0); enzyme: Glycerol-3-phosphate acyltransferase (GPAM)
3. LysoPA(8:0/0:0) + Octanoyl-CoA => Coenzyme A + PA(8:0/8:0); enzyme: 1-Acyl-sn-glycerol-3-phosphate acyltransferase epsilon

References
PMID 16678169, PMID 21173190, PMID 22409430, PMID 16460752, PMID 24549054, PMID 7772607, PMID 14702039, PMID 17974005